iCN718 strain model 470.1866: Valine, leucine and isoleucine degradation
Organism: Acinetobacter baumannii strain 470.1866
14 reactions and 27 genes.

- (S)-3-Methyl-2-oxopentanoate + L-Glutamate <=> 2-Oxoglutarate + L-Isoleucine in the cytosol. Branched-chain-amino-acid transaminase, encoded by ABAYE0577.
- Butanoyl-CoA + FAD <=> 3-Methylbut-2-enoyl-CoA + FADH2 in the cytosol. ACCDH, encoded by (ABAYE0476 or ABAYE2013) or ABAYE2288.
- 3-Hydroxyisovaleryl-CoA <=> 3-Methylbut-2-enoyl-CoA + H2O in the cytosol. HVE, no gene assigned.
- 3-Methylbut-2-enoyl-CoA + ATP C10H12N5O13P3 + Bicarbonate => 3-Methylglutaconyl-CoA + ADP C10H12N5O10P2 + Phosphate in the cytosol. MCTC_1, encoded by ABAYE3079.
- H+ + (S)-Methylmalonate semialdehyde + NADH <=> S-3-hydroxyisobutyrate + NAD+ in the cytosol. HACDH, encoded by ABAYE1411 or ABAYE2460 or ABAYE3470.
- S-3-hydroxyisobutyrate + NAD+ => H+ + Malonate semialdehyde + NADH in the cytosol. HIBUTD, encoded by ABAYE3767.
- (S)-Methylmalonate semialdehyde + NAD+ => CO2 + Methylmalonate + NADH in the cytosol. MADH, encoded by ABAYE1028 or ABAYE1460 or ABAYE2333 or ABAYE2837.
- FAD + Isobutyryl-CoA <=> 2-Methylprop-2-enoyl-CoA + FADH2 in the cytosol. R02661, encoded by ABAYE0476 or ABAYE2013.
- 2-Methylprop-2-enoyl-CoA + H2O => (S)-3-Hydroxyisobutyryl-CoA in the cytosol. 3-hydroxyacyl-CoA dehydratase (3-hydroxyisobutyryl-CoA) (mitochondria) (EC 4.2.1.17), encoded by ABAYE0482 or ABAYE0915 or ABAYE2065 or ABAYE2290 or ABAYE2304 or ABAYE2311 or ABAYE2369 or ABAYE2370 or ABAYE2852 or ABAYE3186 or ABAYE3763 or ABAYE3764.
- 2-Methylbutanoyl-CoA + FAD <=> Trans-2-Methylbut-2-enoyl-CoA + FADH2 in the cytosol. 2-oxoisovalerate dehydrogenase (acylating; 3-methyl-2-oxopentanoate) (EC 1.3.99.3), encoded by ABAYE0476 or ABAYE2013.
- Trans-2-Methylbut-2-enoyl-CoA + H2O => (S)-3-Hydroxy-2-methylbutyryl-CoA in the cytosol. 2 Methylprop 2 enoyl CoA  2 Methylbut 2 enoyl CoA (EC 4.2.1.17), encoded by ABAYE0482 or ABAYE0915 or ABAYE2065 or ABAYE2290 or ABAYE2304 or ABAYE2311 or ABAYE2369 or ABAYE2370 or ABAYE2852 or ABAYE3186 or ABAYE3763 or ABAYE3764.
- (S)-3-Hydroxy-2-methylbutyryl-CoA + NAD+ <=> 2-Methyl-3-acetoacetyl-CoA + H+ + NADH in the cytosol. 3 hydroxyacyl CoA dehydrogenase  2 Methylacetoacetyl CoA (EC 1.1.1.178, 1.1.1.35), encoded by ABAYE1411 or ABAYE2460 or ABAYE3470.
- 2-Methyl-3-acetoacetyl-CoA + CoA => Acetyl-CoA + Propanoyl-CoA in the cytosol. 2-Methylacetyl-CoA thiolase (EC 2.3.1.16, 2.3.1.9), encoded by ABAYE3471.
- L-Alanine + (S)-Methylmalonate semialdehyde <=> L-3-Aminoisobutanoate + Pyruvate in the cytosol. OOAP, encoded by ABAYE1295.

Genes: ABAYE0482, ABAYE0915, ABAYE2065, ABAYE2290, ABAYE2304, ABAYE2311, ABAYE2369, ABAYE2370, ABAYE2852, ABAYE3186, ABAYE3763, ABAYE3764, ABAYE1411, ABAYE2460, ABAYE3470, ABAYE0577, ABAYE3767, ABAYE0476, ABAYE2013, ABAYE2288, ABAYE1028, ABAYE1460, ABAYE2333, ABAYE2837, ABAYE3471, ABAYE1295, ABAYE3079